Cardiolipin Biosynthesis CL(11:0/i-13:0/a-15:0/17:0) (SMP0261711)

Organism: Mus musculus
Category: Metabolite Pathway / Metabolic

Description:
Cardiolipin (CL) is an important component of the inner mitochondrial membrane where it constitutes about 20% of the total lipid composition. It is essential for the optimal function of numerous enzymes that are involved in mitochondrial energy metabolism (Wikipedia). Cardiolipin biosynthesis occurs mainly in the mitochondria, but there also exists an alternative synthesis route for CDP-diacylglycerol that takes place in the endoplasmic reticulum. This second route may supplement this pathway. All membrane-localized enzymes are coloured dark green in the image. First, dihydroxyacetone phosphate (or glycerone phosphate) from glycolysis is used by the cytosolic enzyme glycerol-3-phosphate dehydrogenase [NAD(+)] to synthesize sn-glycerol 3-phosphate. Second, the mitochondrial outer membrane enzyme glycerol-3-phosphate acyltransferase esterifies an acyl-group to the sn-1 position of sn-glycerol 3-phosphate to form 1-acyl-sn-glycerol 3-phosphate (lysophosphatidic acid or LPA). Third, the enzyme 1-acyl-sn-glycerol-3-phosphate acyltransferase converts LPA into phosphatidic acid (PA or 1,2-diacyl-sn-glycerol 3-phosphate) by esterifying an acyl-group to the sn-2 position of the glycerol backbone. PA is then transferred to the inner mitochondrial membrane to continue cardiolipin synthesis. Fourth, magnesium-dependent phosphatidate cytidylyltransferase catalyzes the conversion of PA into CDP-diacylglycerol. Fifth, CDP-diacylglycerol--glycerol-3-phosphate 3-phosphatidyltransferase synthesizes phosphatidylglycerophosphate (PGP). Sixth, phosphatidylglycerophosphatase and protein-tyrosine phosphatase dephosphorylates PGP to form phosphatidylglycerol (PG). Last, cardiolipin synthase catalyzes the synthesis of cardiolipin by transferring a phosphatidyl group from a second CDP-diacylglycerol to PG. It requires a divalent metal cation cofactor.

Proteins:
Glycerol-3-phosphate dehydrogenase [NAD(+)], cytoplasmic (Gpd1, P13707); Glycerol-3-phosphate dehydrogenase [NAD(+)], cytoplasmic (Gpd1, Q5DTS5); 1-Acyl-sn-glycerol-3-phosphate acyltransferase epsilon (Agpat5, Q9D1E8); 1-acyl-sn-glycerol-3-phosphate acyltransferase epsilon (Agpat5, Q8CGN6); Phosphatidate cytidylyltransferase 2 (Cds2, Q99L43); Phosphatidate cytidylyltransferase 2 (Cds2, Q6NSU1); CDP-diacylglycerol--glycerol-3-phosphate 3-phosphatidyltransferase, mitochondrial (Pgs1, Q8BHF7); CDP-diacylglycerol--glycerol-3-phosphate 3-phosphatidyltransferase, mitochondrial (Pgs1, Q8R4R7); Phosphatidylglycerophosphatase and protein-tyrosine phosphatase 1 (Ptpmt1, Q66GT5); Phosphatidylglycerophosphatase and protein-tyrosine phosphatase 1 (Ptpmt1, Q9D622); Glycerol-3-phosphate acyltransferase; Cardiolipin synthase

Genes in the diagram:
Gpam, Crls1

Metabolites:
Coenzyme A; Cytidine monophosphate; Cytidine triphosphate; Dihydroxyacetone phosphate; Glycerol 3-phosphate; Hydrogen Ion; Isotridecanoyl-CoA; NAD; NADH; PG(16:0/16:0); Phosphate; Pyrophosphate; Undecanoyl-CoA; Water

Reactions among these elements:
1. Dihydroxyacetone phosphate + NADH => Glycerol 3-phosphate + NAD; enzyme: Glycerol-3-phosphate dehydrogenase [NAD(+)], cytoplasmic (Gpd1)

References:
PMID 3027100, PMID 3755721, PMID 3015943, PMID 1721057, PMID 16682971, PMID 16141072